# Microbial metabolism in diverse environments - Citrobacter amalonaticus FDAARGOS_165 (part 1 of 2)
KEGG pathway caf01120
Organism: Citrobacter amalonaticus FDAARGOS_165 (Prokaryotes > Bacteria > Enterobacteria > Citrobacter)
Genes are placed on KEGG's reference pathway by orthology. The organism may not use every step.
Only part of this genome's gene assignments is listed here.
Class: Pathway map

Pentose phosphate pathway (Pentose phosphate cycle) (module M00004, complete in this genome):
1) beta-D-Glucose 6-phosphate <=> D-Glucono-1,5-lactone 6-phosphate. beta-D-Glucose 6-phosphate + NADP+ <=> D-Glucono-1,5-lactone 6-phosphate + NADPH + H+ (R02736, EC 1.1.1.363, 1.1.1.49). Catalysed by glucose-6-phosphate 1-dehydrogenase: zwf (AL524_13325). Alternatively: beta-D-Glucose 6-phosphate + NAD+ <=> D-Glucono-1,5-lactone 6-phosphate + NADH + H+ (R10907, EC 1.1.1.363). Catalysed by glucose-6-phosphate 1-dehydrogenase: zwf.
2) D-Glucono-1,5-lactone 6-phosphate <=> 6-Phospho-D-gluconate. D-Glucono-1,5-lactone 6-phosphate + H2O <=> 6-Phospho-D-gluconate (R02035, EC 3.1.1.31). Catalysed by 6-phosphogluconolactonase: AL524_18760.
3) 6-Phospho-D-gluconate <=> D-Ribulose 5-phosphate. 6-Phospho-D-gluconate + NADP+ <=> D-Ribulose 5-phosphate + CO2 + NADPH + H+ (R01528, EC 1.1.1.44). Catalysed by 6-phosphogluconate dehydrogenase: AL524_11770. Alternatively: 6-Phospho-D-gluconate + NAD+ <=> D-Ribulose 5-phosphate + CO2 + NADH + H+ (R10221, EC 1.1.1.343). Catalysed by 6-phosphogluconate dehydrogenase: AL524_11770.
4) D-Ribulose 5-phosphate <=> D-Xylulose 5-phosphate (R01529, EC 5.1.3.1). Catalysed by ribulose-phosphate 3-epimerase: AL524_01055, AL524_06510.
5) From the product of step 3: D-Ribulose 5-phosphate <=> D-Ribose 5-phosphate. D-Ribose 5-phosphate <=> D-Ribulose 5-phosphate (R01056, EC 5.3.1.6). Catalysed by ribose 5-phosphate isomerase A: AL524_06960.
6) D-Ribose 5-phosphate + D-Xylulose 5-phosphate <=> Sedoheptulose 7-phosphate + D-Glyceraldehyde 3-phosphate. Sedoheptulose 7-phosphate + D-Glyceraldehyde 3-phosphate <=> D-Ribose 5-phosphate + D-Xylulose 5-phosphate (R01641, EC 2.2.1.1). Catalysed by transketolase: tkt (AL524_09785), AL524_19730, AL524_19735, tkt (AL524_22660).
7) Sedoheptulose 7-phosphate + D-Glyceraldehyde 3-phosphate <=> D-Erythrose 4-phosphate + D-Fructose 6-phosphate (R08575, EC 2.2.1.2). Catalysed by transaldolase: tal (AL524_09790), tal (AL524_22475).
8) D-Erythrose 4-phosphate + D-Xylulose 5-phosphate <=> D-Fructose 6-phosphate + D-Glyceraldehyde 3-phosphate. D-Fructose 6-phosphate + D-Glyceraldehyde 3-phosphate <=> D-Erythrose 4-phosphate + D-Xylulose 5-phosphate (R01067, EC 2.2.1.1). Catalysed by transketolase: tkt, AL524_19730, AL524_19735.
9) D-Fructose 6-phosphate <=> alpha-D-Glucose 6-phosphate. alpha-D-Glucose 6-phosphate <=> D-Fructose 6-phosphate (R13199, EC 5.3.1.9). Catalysed by glucose-6-phosphate isomerase: AL524_05000; glucose-6-phosphate isomerase, archaeal: AL524_22330, AL524_22335.
10) alpha-D-Glucose 6-phosphate <=> beta-D-Glucose 6-phosphate (R02739, EC 5.1.3.15, 5.3.1.9). Catalysed by glucose-6-phosphate 1-epimerase: AL524_16520; glucose-6-phosphate isomerase: AL524_05000; glucose-6-phosphate isomerase, archaeal: AL524_22330, AL524_22335.

Benzoate degradation, benzoate => catechol / methylbenzoate => methylcatechol (module M00551, complete in this genome):
1) Benzoate <=> (1R,6S)-1,6-Dihydroxycyclohexa-2,4-diene-1-carboxylate. Benzoate + NADH + H+ + Oxygen <=> (1R,6S)-1,6-Dihydroxycyclohexa-2,4-diene-1-carboxylate + NAD+ (R05621, EC 1.14.12.10). Catalysed by benzoate/toluate 1,2-dioxygenase subunit alpha: AL524_15070; benzoate/toluate 1,2-dioxygenase subunit beta: benB (AL524_15075); benzoate/toluate 1,2-dioxygenase reductase component: AL524_15080.
2) (1R,6S)-1,6-Dihydroxycyclohexa-2,4-diene-1-carboxylate <=> Catechol. (1R,6S)-1,6-Dihydroxycyclohexa-2,4-diene-1-carboxylate + NAD+ <=> Catechol + NADH + CO2 + H+ (R00813, EC 1.3.1.25). Catalysed by dihydroxycyclohexadiene carboxylate dehydrogenase: AL524_15085.
3) New starting compound: Toluate <=> cis-1,2-Dihydroxy-4-methylcyclohexa-3,5-diene-1-carboxylate. Toluate + Oxygen + NADH + H+ <=> cis-1,2-Dihydroxy-4-methylcyclohexa-3,5-diene-1-carboxylate + NAD+ (R05290, EC 1.14.12.-). Catalysed by benzoate/toluate 1,2-dioxygenase subunit alpha: AL524_15070; benzoate/toluate 1,2-dioxygenase subunit beta: benB; benzoate/toluate 1,2-dioxygenase reductase component: AL524_15080.
4) cis-1,2-Dihydroxy-4-methylcyclohexa-3,5-diene-1-carboxylate <=> 4-Methylcatechol. cis-1,2-Dihydroxy-4-methylcyclohexa-3,5-diene-1-carboxylate + NAD+ <=> 4-Methylcatechol + CO2 + NADH + H+ (R05292, EC 1.3.1.67). Catalysed by dihydroxycyclohexadiene carboxylate dehydrogenase: AL524_15085.
5) New starting compound: o-Toluate <=> 1,2-Dihydroxy-6-methylcyclohexa-3,5-dienecarboxylate. o-Toluate + Oxygen + NADH + H+ <=> 1,2-Dihydroxy-6-methylcyclohexa-3,5-dienecarboxylate + NAD+ (R05428, EC 1.14.12.-). Catalysed by benzoate/toluate 1,2-dioxygenase subunit alpha: AL524_15070; benzoate/toluate 1,2-dioxygenase subunit beta: benB; benzoate/toluate 1,2-dioxygenase reductase component: AL524_15080.
6) 1,2-Dihydroxy-6-methylcyclohexa-3,5-dienecarboxylate <=> 2,3-Dihydroxytoluene. 1,2-Dihydroxy-6-methylcyclohexa-3,5-dienecarboxylate + NAD+ <=> 2,3-Dihydroxytoluene + NADH + CO2 + H+ (R05314, EC 1.3.1.68). Catalysed by dihydroxycyclohexadiene carboxylate dehydrogenase: AL524_15085.
7) New starting compound: m-Methylbenzoate <=> 1,6-Dihydroxy-5-methylcyclohexa-2,4-dienecarboxylate. m-Methylbenzoate + NADH + Oxygen + H+ <=> 1,6-Dihydroxy-5-methylcyclohexa-2,4-dienecarboxylate + NAD+ (R05665, EC 1.14.12.-). Catalysed by benzoate/toluate 1,2-dioxygenase subunit alpha: AL524_15070; benzoate/toluate 1,2-dioxygenase subunit beta: benB; benzoate/toluate 1,2-dioxygenase reductase component: AL524_15080.
8) 1,6-Dihydroxy-5-methylcyclohexa-2,4-dienecarboxylate <=> 2,3-Dihydroxytoluene. 1,6-Dihydroxy-5-methylcyclohexa-2,4-dienecarboxylate + NAD+ <=> 2,3-Dihydroxytoluene + CO2 + NADH + H+ (R05309, EC 1.3.1.-). Catalysed by dihydroxycyclohexadiene carboxylate dehydrogenase: AL524_15085.

Lysine degradation, bacteria, L-lysine => succinate (module M00956, complete in this genome):
1) L-Lysine <=> Cadaverine. L-Lysine <=> Cadaverine + CO2 (R00462, EC 4.1.1.18). Catalysed by lysine decarboxylase: ldcC (AL524_21535).
2) Cadaverine <=> 5-Aminopentanal. Cadaverine + 2-Oxoglutarate <=> 5-Aminopentanal + L-Glutamate (R12214, EC 2.6.1.82). Catalysed by putrescine aminotransferase: ygjG (AL524_23390).
3) 5-Aminopentanal <=> 5-Aminopentanoate. 5-Aminopentanal + NAD+ + H2O <=> 5-Aminopentanoate + NADH + H+ (R12215, EC 1.2.1.19). Catalysed by aminobutyraldehyde dehydrogenase: patD (AL524_14890).
4) 5-Aminopentanoate <=> 5-Oxopentanoate. 5-Aminopentanoate + 2-Oxoglutarate <=> 5-Oxopentanoate + L-Glutamate (R02274, EC 2.6.1.48). Catalysed by 4-aminobutyrate aminotransferase / (S)-3-amino-2-methylpropionate transaminase / 5-aminovalerate transaminase: AL524_08585.
5) 5-Oxopentanoate <=> Glutarate. 5-Oxopentanoate + NAD+ + H2O <=> Glutarate + NADH + H+ (R02401, EC 1.2.1.20). Catalysed by succinate-semialdehyde dehydrogenase / glutarate-semialdehyde dehydrogenase: AL524_00460, AL524_08590.
6) Glutarate + 2-Oxoglutarate <=> (S)-2-Hydroxyglutarate + Succinate. Glutarate + 2-Oxoglutarate + Oxygen <=> (S)-2-Hydroxyglutarate + Succinate + CO2 (R12216, EC 1.14.11.64). Catalysed by glutarate dioxygenase: AL524_08600.
7) (S)-2-Hydroxyglutarate <=> 2-Oxoglutarate. (S)-2-Hydroxyglutarate + Quinone <=> 2-Oxoglutarate + Hydroquinone (R12217, EC 1.1.5.13). Catalysed by (S)-2-hydroxyglutarate dehydrogenase: AL524_08595.

Methylcitrate cycle (module M00982, complete in this genome):
1) Oxaloacetate + Propanoyl-CoA <=> 2-Methylcitrate. 2-Methylcitrate + CoA <=> Propanoyl-CoA + Oxaloacetate + H2O (R00931, EC 2.3.3.5). Catalysed by 2-methylcitrate synthase: AL524_21220.
2) 2-Methylcitrate <=> 2-Methyl-trans-aconitate. Reaction R11263.
3) 2-Methyl-trans-aconitate <=> (Z)-But-2-ene-1,2,3-tricarboxylate. Reaction R11264.
* Alternative to steps 2-3: 2-Methylcitrate <=> (Z)-But-2-ene-1,2,3-tricarboxylate. 2-Methylcitrate <=> (Z)-But-2-ene-1,2,3-tricarboxylate + H2O (R04424, EC 4.2.1.79). Catalysed by 2-methylcitrate dehydratase: AL524_21215.
4) (Z)-But-2-ene-1,2,3-tricarboxylate <=> (2S,3R)-3-Hydroxybutane-1,2,3-tricarboxylate. (2S,3R)-3-Hydroxybutane-1,2,3-tricarboxylate <=> (Z)-But-2-ene-1,2,3-tricarboxylate + H2O (R04425, EC 4.2.1.99). Catalysed by aconitate hydratase 2 / 2-methylisocitrate dehydratase: acnB (AL524_21865); aconitate hydratase A / 2-methylisocitrate dehydratase: acnA (AL524_14225).
5) (2S,3R)-3-Hydroxybutane-1,2,3-tricarboxylate <=> Succinate. (2S,3R)-3-Hydroxybutane-1,2,3-tricarboxylate <=> Pyruvate + Succinate (R00409, EC 4.1.3.30). Catalysed by isocitrate/methylisocitrate lyase: AL524_04860; methylisocitrate lyase: AL524_21225.
6) Succinate <=> Fumarate. Quinone + Succinate <=> Hydroquinone + Fumarate (R02164, EC 1.3.5.1). Catalysed by succinate dehydrogenase flavoprotein subunit: AL524_19115; succinate dehydrogenase iron-sulfur subunit: sdhB (AL524_19110); succinate dehydrogenase cytochrome b subunit: AL524_19125; succinate dehydrogenase membrane anchor subunit: AL524_19120; succinate dehydrogenase flavoprotein subunit: AL524_05795; succinate dehydrogenase iron-sulfur subunit: AL524_05790; succinate dehydrogenase subunit C: AL524_05785; succinate dehydrogenase subunit D: AL524_05780.
7) Fumarate <=> (S)-Malate. (S)-Malate <=> Fumarate + H2O (R01082, EC 4.2.1.2). Catalysed by fumarate hydratase D: AL524_16000; fumarate hydratase, class I: AL524_05460, AL524_15680, AL524_19025; fumarate hydratase, class II: fumC (AL524_15675); fumarate hydratase E: AL524_22635.
8) (S)-Malate <=> Oxaloacetate. (S)-Malate + NAD+ <=> Oxaloacetate + NADH + H+ (R00342, EC 1.1.1.37). Catalysed by malate dehydrogenase: AL524_00440. Alternatively: (S)-Malate + Quinone <=> Oxaloacetate + Hydroquinone (R00361, EC 1.1.5.4). Catalysed by malate dehydrogenase (quinone): mqo (AL524_11040).

Galacturonate degradation, bacteria, galacturonate => pyruvate + glyceraldehyde-3P (module M00631, complete in this genome):
1) D-Galacturonate <=> D-Tagaturonate (R01983, EC 5.3.1.12). Catalysed by glucuronate isomerase: AL524_23435.
2) D-Tagaturonate <=> D-Altronate. D-Altronate + NAD+ <=> D-Tagaturonate + NADH + H+ (R02555, EC 1.1.1.58). Catalysed by tagaturonate reductase: AL524_15350.
3) D-Altronate <=> 2-Dehydro-3-deoxy-D-gluconate. D-Altronate <=> 2-Dehydro-3-deoxy-D-gluconate + H2O (R01540, EC 4.2.1.7). Catalysed by altronate hydrolase: AL524_23430.
4) 2-Dehydro-3-deoxy-D-gluconate <=> 2-Dehydro-3-deoxy-6-phospho-D-gluconate. ATP + 2-Dehydro-3-deoxy-D-gluconate <=> ADP + 2-Dehydro-3-deoxy-6-phospho-D-gluconate (R01541, EC 2.7.1.45). Catalysed by 2-dehydro-3-deoxygluconokinase: AL524_01875, AL524_02030.
5) 2-Dehydro-3-deoxy-6-phospho-D-gluconate <=> Pyruvate + D-Glyceraldehyde 3-phosphate. 2-Dehydro-3-deoxy-6-phospho-D-gluconate <=> D-Glyceraldehyde 3-phosphate + Pyruvate (R05605, EC 4.1.2.14). Catalysed by 2-dehydro-3-deoxyphosphogluconate aldolase / (4S)-4-hydroxy-2-oxoglutarate aldolase: AL524_13335; 2-dehydro-3-deoxy-phosphogluconate aldolase: AL524_02725.

Assimilatory sulfate reduction, sulfate => H2S (module M00176, complete in this genome):
1) Sulfate <=> Adenylyl sulfate. ATP + Sulfate <=> Diphosphate + Adenylyl sulfate (R00529, EC 2.7.7.4). Catalysed by sulfate adenylyltransferase subunit 1: AL524_08015; sulfate adenylyltransferase subunit 2: AL524_08010.
2) Adenylyl sulfate <=> 3'-Phosphoadenylyl sulfate. ATP + Adenylyl sulfate <=> ADP + 3'-Phosphoadenylyl sulfate (R00509, EC 2.7.1.25). Catalysed by adenylylsulfate kinase: cysC (AL524_08020).
3) 3'-Phosphoadenylyl sulfate <=> Sulfite. Thioredoxin + 3'-Phosphoadenylyl sulfate <=> Thioredoxin disulfide + Sulfite + Adenosine 3',5'-bisphosphate (R02021, EC 1.8.4.8). Catalysed by phosphoadenosine phosphosulfate reductase: AL524_08000.
4) Sulfite <=> Hydrogen sulfide. Hydrogen sulfide + 3 NADP+ + 3 H2O <=> Sulfite + 3 NADPH + 3 H+ (R00858, EC 1.8.1.2). Catalysed by sulfite reductase (NADPH) flavoprotein alpha-component: cysJ (AL524_07990); sulfite reductase (NADPH) hemoprotein beta-component: AL524_07995.

Catechol ortho-cleavage, catechol => 3-oxoadipate (module M00568, complete in this genome):
1) Catechol <=> cis,cis-Muconate. Catechol + Oxygen <=> cis,cis-Muconate (R00817, EC 1.13.11.1). Catalysed by catechol 1,2-dioxygenase: catA (AL524_15065).
2) cis,cis-Muconate <=> (S)-5-Oxo-2,5-dihydrofuran-2-acetate (R06989, EC 5.5.1.1). Catalysed by muconate cycloisomerase: AL524_15055.
3) (S)-5-Oxo-2,5-dihydrofuran-2-acetate <=> 2-Oxo-2,3-dihydrofuran-5-acetate (R06990, EC 5.3.3.4). Catalysed by muconolactone D-isomerase: catC (AL524_15060).
4) 2-Oxo-2,3-dihydrofuran-5-acetate <=> 3-Oxoadipate. 2-Oxo-2,3-dihydrofuran-5-acetate + H2O <=> 3-Oxoadipate (R02991, EC 3.1.1.24). Catalysed by 3-oxoadipate enol-lactonase: pcaD (AL524_14515).

Dissimilatory nitrate reduction, nitrate => ammonia (module M00530, complete in this genome):
1) Nitrate => Nitrite. Nitrite + Acceptor + H2O <=> Nitrate + Reduced acceptor (R00798, EC 1.7.99.-). Catalysed by nitrate reductase / nitrite oxidoreductase, alpha subunit: AL524_15035; nitrate reductase / nitrite oxidoreductase, beta subunit: narH (AL524_13975), narH (AL524_15030); nitrate reductase gamma subunit: narI (AL524_13985), narI (AL524_15020); nitrate reductase (cytochrome): AL524_11060; nitrate reductase (cytochrome), electron transfer subunit: napB (AL524_11075). Alternatively: Nitrate + Hydroquinone <=> Nitrite + Quinone + H2O (R09497, EC 1.7.5.1). Catalysed by nitrate reductase / nitrite oxidoreductase, alpha subunit: AL524_15035; nitrate reductase / nitrite oxidoreductase, beta subunit: narH; nitrate reductase gamma subunit: narI. Alternatively: 2 Ferrocytochrome + Nitrate <=> 2 Ferricytochrome + Nitrite + H2O (R03071, EC 1.9.6.1). Catalysed by nitrate reductase (cytochrome): AL524_11060.
2) Nitrite <=> Ammonia. Ammonia + 3 NAD+ + 2 H2O <=> Nitrite + 3 NADH + 3 H+ (R00787, EC 1.7.1.15). Catalysed by nitrite reductase (NADH) large subunit: AL524_01025; nitrite reductase (NADH) small subunit: nirD (AL524_01030).

Phosphate acetyltransferase-acetate kinase pathway, acetyl-CoA => acetate (module M00579, complete in this genome):
1) Acetyl-CoA <=> Acetyl phosphate. Acetyl-CoA + Orthophosphate <=> CoA + Acetyl phosphate (R00230, EC 2.3.1.8). Catalysed by phosphate acetyltransferase: AL524_10635.
2) Acetyl phosphate <=> Acetate. ATP + Acetate <=> ADP + Acetyl phosphate (R00315, EC 2.7.2.1). Catalysed by acetate kinase: AL524_10640.

Reductive pentose phosphate cycle (Calvin cycle) (module M00165, partly present):
1) CO2 + D-Ribulose 1,5-bisphosphate <=> 3-Phospho-D-glycerate. Reaction R00024.
2) 3-Phospho-D-glycerate <=> 3-Phospho-D-glyceroyl phosphate. ATP + 3-Phospho-D-glycerate <=> ADP + 3-Phospho-D-glyceroyl phosphate (R01512, EC 2.7.2.3). Catalysed by phosphoglycerate kinase: AL524_22620.
3) 3-Phospho-D-glyceroyl phosphate <=> D-Glyceraldehyde 3-phosphate. D-Glyceraldehyde 3-phosphate + Orthophosphate + NAD+ <=> 3-Phospho-D-glyceroyl phosphate + NADH + H+ (R01061, EC 1.2.1.12). Catalysed by glyceraldehyde 3-phosphate dehydrogenase (phosphorylating): gap (AL524_13795), gap (AL524_14670), AL524_16515.
4) D-Glyceraldehyde 3-phosphate <=> Glycerone phosphate (R01015, EC 5.3.1.1). Catalysed by triosephosphate isomerase (TIM): AL524_04335.
5) D-Glyceraldehyde 3-phosphate + Glycerone phosphate <=> D-Fructose 1,6-bisphosphate. D-Fructose 1,6-bisphosphate <=> Glycerone phosphate + D-Glyceraldehyde 3-phosphate (R01068, EC 4.1.2.13). Catalysed by fructose-bisphosphate aldolase, class II: AL524_03975, fba (AL524_20940), AL524_22615; fructose-bisphosphate aldolase, class I: AL524_11530.
6) D-Fructose 1,6-bisphosphate <=> D-Fructose 6-phosphate. D-Fructose 1,6-bisphosphate + H2O <=> D-Fructose 6-phosphate + Orthophosphate (R00762, EC 3.1.3.11). Catalysed by fructose-1,6-bisphosphatase II: glpX (AL524_04355), glpX (AL524_22640); fructose-1,6-bisphosphatase I: AL524_06115.
7) D-Fructose 6-phosphate + D-Glyceraldehyde 3-phosphate <=> D-Erythrose 4-phosphate + D-Xylulose 5-phosphate. Reaction R01067 (tkt, AL524_19730, AL524_19735), as in step 8 of module M00004.
8) D-Erythrose 4-phosphate + Glycerone phosphate <=> Sedoheptulose 1,7-bisphosphate. Sedoheptulose 1,7-bisphosphate <=> Glycerone phosphate + D-Erythrose 4-phosphate (R01829, EC 4.1.2.13). Catalysed by fructose-bisphosphate aldolase, class II: AL524_03975, fba, AL524_22615; fructose-bisphosphate aldolase, class I: AL524_11530.
9) From the product of step 7: D-Erythrose 4-phosphate + D-Fructose 6-phosphate <=> Sedoheptulose 7-phosphate + D-Glyceraldehyde 3-phosphate. Reaction R08575 (tal), as in step 7 of module M00004.
10) From the product of step 8: Sedoheptulose 1,7-bisphosphate <=> Sedoheptulose 7-phosphate. Reaction R01845.
11) Sedoheptulose 7-phosphate + D-Glyceraldehyde 3-phosphate <=> D-Ribose 5-phosphate + D-Xylulose 5-phosphate. Reaction R01641 (tkt, AL524_19730, AL524_19735), as in step 6 of module M00004.
12) D-Ribose 5-phosphate <=> D-Ribulose 5-phosphate. Reaction R01056 (AL524_06960), as in step 5 of module M00004.
13) From the product of step 11: D-Xylulose 5-phosphate <=> D-Ribulose 5-phosphate. Reaction R01529 (AL524_01055, AL524_06510), as in step 4 of module M00004.
14) D-Ribulose 5-phosphate <=> D-Ribulose 1,5-bisphosphate. ATP + D-Ribulose 5-phosphate <=> ADP + D-Ribulose 1,5-bisphosphate (R01523, EC 2.7.1.19). Catalysed by phosphoribulokinase: AL524_00980.

Reductive citrate cycle (Arnon-Buchanan cycle) (module M00173, partly present):
1) Acetyl-CoA <=> Pyruvate. 2 Reduced ferredoxin + Acetyl-CoA + CO2 + 2 H+ <=> 2 Oxidized ferredoxin + Pyruvate + CoA (R01196, EC 1.2.7.1). Catalysed by pyruvate-ferredoxin/flavodoxin oxidoreductase: nifJ (AL524_14600). Alternatively: Pyruvate + CoA + Oxidized flavodoxin <=> Acetyl-CoA + CO2 + Reduced flavodoxin (R10866, EC 1.2.8.1). Catalysed by pyruvate-ferredoxin/flavodoxin oxidoreductase: nifJ.
2) Pyruvate <=> Phosphoenolpyruvate. ATP + Pyruvate + H2O <=> AMP + Phosphoenolpyruvate + Orthophosphate (R00199, EC 2.7.9.2). Catalysed by pyruvate, water dikinase: AL524_16190.
3) Phosphoenolpyruvate <=> Oxaloacetate. Orthophosphate + Oxaloacetate <=> H2O + Phosphoenolpyruvate + CO2 (R00345, EC 4.1.1.31). Catalysed by phosphoenolpyruvate carboxylase: AL524_04515.
4) Oxaloacetate <=> (S)-Malate. Reaction R00342 (AL524_00440), as in step 8 of module M00982.
5) (S)-Malate <=> Fumarate. Reaction R01082 (AL524_16000, AL524_05460, AL524_15680, AL524_19025, fumC, AL524_22635), as in step 7 of module M00982.
6) Fumarate <=> Succinate. Reaction R02164 (AL524_19115, sdhB, AL524_19125, AL524_19120, AL524_05795, AL524_05790, AL524_05785, AL524_05780), as in step 6 of module M00982.
7) Succinate <=> Succinyl-CoA. ATP + Succinate + CoA <=> ADP + Orthophosphate + Succinyl-CoA (R00405, EC 6.2.1.5). Catalysed by succinyl-CoA synthetase alpha subunit: AL524_19090; succinyl-CoA synthetase beta subunit: AL524_19095.
8) Succinyl-CoA <=> 2-Oxoglutarate. Reaction R01197.
9) 2-Oxoglutarate <=> Isocitrate. Isocitrate + NADP+ <=> 2-Oxoglutarate + CO2 + NADPH + H+ (R00267, EC 1.1.1.42). Catalysed by isocitrate dehydrogenase: AL524_16645.
10) Isocitrate <=> cis-Aconitate. Isocitrate <=> cis-Aconitate + H2O (R01900, EC 4.2.1.3). Catalysed by aconitate hydratase: acnA; aconitate hydratase 2 / 2-methylisocitrate dehydratase: acnB.
11) cis-Aconitate <=> Citrate. Citrate <=> cis-Aconitate + H2O (R01325, EC 4.2.1.3). Catalysed by aconitate hydratase: acnA; aconitate hydratase 2 / 2-methylisocitrate dehydratase: acnB.
12) Citrate <=> (3S)-Citryl-CoA. Reaction R01322.
13) (3S)-Citryl-CoA <=> Oxaloacetate + Acetyl-CoA. Reaction R00354.

Methylaspartate cycle (module M00740, partly present):
1) Oxaloacetate + Acetyl-CoA <=> Citrate. Citrate + CoA <=> Acetyl-CoA + H2O + Oxaloacetate (R00351, EC 2.3.3.1, 2.3.3.5). Catalysed by citrate synthase: gltA (AL524_19130); 2-methylcitrate synthase: AL524_21220.
2) Citrate <=> cis-Aconitate. Reaction R01325 (acnA, acnB), as in step 11 of module M00173.
3) cis-Aconitate <=> Isocitrate. Reaction R01900 (acnA, acnB), as in step 10 of module M00173.
4) Isocitrate <=> Oxalosuccinate. Isocitrate + NADP+ <=> Oxalosuccinate + NADPH + H+ (R01899, EC 1.1.1.42). Catalysed by isocitrate dehydrogenase: AL524_16645.
5) Oxalosuccinate <=> 2-Oxoglutarate. Oxalosuccinate <=> 2-Oxoglutarate + CO2 (R00268, EC 1.1.1.42). Catalysed by isocitrate dehydrogenase: AL524_16645.
6) 2-Oxoglutarate <=> L-Glutamate. L-Glutamate + NADP+ + H2O <=> 2-Oxoglutarate + Ammonia + NADPH + H+ (R00248, EC 1.4.1.13, 1.4.1.4). Catalysed by glutamate dehydrogenase (NADP+): AL524_16460; glutamate synthase (NADPH) large chain: AL524_00355; glutamate synthase (NADPH) small chain: AL524_00360.
7) L-Glutamate <=> L-threo-3-Methylaspartate. L-threo-3-Methylaspartate <=> L-Glutamate (R00262, EC 5.4.99.1). Catalysed by methylaspartate mutase sigma subunit: AL524_18985; methylaspartate mutase epsilon subunit: AL524_18995.
8) L-threo-3-Methylaspartate <=> Mesaconate. L-threo-3-Methylaspartate <=> Mesaconate + Ammonia (R03696, EC 4.3.1.2). Catalysed by methylaspartate ammonia-lyase: AL524_19000.
9) Mesaconate <=> 2-Methylfumaryl-CoA. Reaction R10904.
10) 2-Methylfumaryl-CoA <=> L-erythro-3-Methylmalyl-CoA. Reaction R05076.
11) L-erythro-3-Methylmalyl-CoA <=> Glyoxylate. Reaction R00934.
12) Glyoxylate + Acetyl-CoA <=> L-Malyl-CoA. Reaction R00473.
13) L-Malyl-CoA <=> (S)-Malate. Reaction R10612.
14) (S)-Malate <=> Oxaloacetate. Reaction R00342 (AL524_00440), as in step 8 of module M00982.

Lysine degradation, bacteria, L-lysine => glutarate => succinate/acetyl-CoA (module M00957, partly present):
1) L-Lysine <=> 5-Aminopentanamide. Reaction R00449.
2) 5-Aminopentanamide <=> 5-Aminopentanoate. Reaction R02273.
3) 5-Aminopentanoate <=> 5-Oxopentanoate. Reaction R02274 (AL524_08585), as in step 4 of module M00956.
4) 5-Oxopentanoate <=> Glutarate. Reaction R02401 (AL524_00460, AL524_08590), as in step 5 of module M00956.
5) Glutarate + 2-Oxoglutarate <=> (S)-2-Hydroxyglutarate + Succinate. Reaction R12216 (AL524_08600), as in step 6 of module M00956.
6) (S)-2-Hydroxyglutarate <=> 2-Oxoglutarate. Reaction R12217 (AL524_08595), as in step 7 of module M00956.
7) From the product of step 4: Glutarate <=> Glutaryl-CoA. Reaction R13035.
8) Glutaryl-CoA <=> Crotonoyl-CoA. Reaction R02488.
9) Crotonoyl-CoA <=> (S)-3-Hydroxybutanoyl-CoA. (S)-3-Hydroxybutanoyl-CoA <=> Crotonoyl-CoA + H2O (R03026, EC 4.2.1.17). Catalysed by 3-hydroxyacyl-CoA dehydrogenase / enoyl-CoA hydratase / 3-hydroxybutyryl-CoA epimerase: fadJ (AL524_10335); 3-hydroxyacyl-CoA dehydrogenase / enoyl-CoA hydratase / 3-hydroxybutyryl-CoA epimerase / enoyl-CoA isomerase: fadB (AL524_03680).
10) (S)-3-Hydroxybutanoyl-CoA <=> Acetoacetyl-CoA. (S)-3-Hydroxybutanoyl-CoA + NAD+ <=> Acetoacetyl-CoA + NADH + H+ (R01975, EC 1.1.1.35). Catalysed by 3-hydroxyacyl-CoA dehydrogenase / enoyl-CoA hydratase / 3-hydroxybutyryl-CoA epimerase: fadJ; 3-hydroxyacyl-CoA dehydrogenase / enoyl-CoA hydratase / 3-hydroxybutyryl-CoA epimerase / enoyl-CoA isomerase: fadB.
11) Acetoacetyl-CoA <=> Acetyl-CoA. 2 Acetyl-CoA <=> CoA + Acetoacetyl-CoA (R00238, EC 2.3.1.16, 2.3.1.9). Catalysed by acetyl-CoA C-acetyltransferase: AL524_01255, AL524_07560, AL524_10960; acetyl-CoA acyltransferase: fadA (AL524_03675), fadI (AL524_10330).

Further reactions:
* Acetyl-CoA <=> Malonyl-CoA. ATP + Acetyl-CoA + HCO3- <=> ADP + Orthophosphate + Malonyl-CoA (R00742, EC 6.4.1.2). Catalysed by acetyl-CoA carboxylase, biotin carboxylase subunit: accC (AL524_00545); acetyl-CoA carboxylase carboxyl transferase subunit alpha: AL524_21540; acetyl-CoA carboxylase carboxyl transferase subunit beta: AL524_10535; acetyl-CoA carboxylase biotin carboxyl carrier protein: AL524_00540.
* 3-Hydroxypropionyl-CoA <=> Propenoyl-CoA. 3-Hydroxypropionyl-CoA <=> Propenoyl-CoA + H2O (R03045, EC 4.2.1.17). Catalysed by 3-hydroxyacyl-CoA dehydrogenase / enoyl-CoA hydratase / 3-hydroxybutyryl-CoA epimerase: fadJ; 3-hydroxyacyl-CoA dehydrogenase / enoyl-CoA hydratase / 3-hydroxybutyryl-CoA epimerase / enoyl-CoA isomerase: fadB.
* (R)-Methylmalonyl-CoA <=> Succinyl-CoA (R00833, EC 5.4.99.2). Catalysed by methylmalonyl-CoA mutase: AL524_18790.
* 2-Hydroxymuconate <=> gamma-Oxalocrotonate (R03966, EC 5.3.2.6). Catalysed by 4-oxalocrotonate tautomerase: AL524_14975.
* Acetaldehyde <=> Acetyl-CoA. Acetaldehyde + CoA + NAD+ <=> Acetyl-CoA + NADH + H+ (R00228, EC 1.2.1.10). Catalysed by acetaldehyde dehydrogenase / alcohol dehydrogenase: AL524_14045.
* 2-Hydroxy-5-methyl-cis,cis-muconate <=> 2-Oxo-5-methyl-cis-muconate (R05389, EC 5.3.2.6). Catalysed by 4-oxalocrotonate tautomerase: AL524_14975.
* L-Lysine <=> D-Lysine (R00460, EC 5.1.1.10). Catalysed by amino-acid racemase: AL524_07580.
* Delta1-Piperideine-2-carboxylate <=> L-Pipecolate. L-Pipecolate + NADP+ <=> Delta1-Piperideine-2-carboxylate + NADPH + H+ (R02203, EC 1.5.1.21). Catalysed by delta1-piperideine-2-carboxylate reductase: AL524_06725.
* 2-Oxoadipate <=> (R)-2-Hydroxyglutarate. 2-Oxoadipate + Oxygen <=> (R)-2-Hydroxyglutarate + CO2 (R13011, EC 1.13.11.93). Catalysed by 2-oxoadipate dioxygenase/decarboxylase: AL524_14745.
* Glycine <=> L-Serine. 5,10-Methylenetetrahydrofolate + Glycine + H2O <=> Tetrahydrofolate + L-Serine (R00945, EC 2.1.2.1). Catalysed by glycine hydroxymethyltransferase: AL524_09390.
* Hydroxypyruvate <=> D-Glycerate. D-Glycerate + NAD+ <=> Hydroxypyruvate + NADH + H+ (R01388, EC 1.1.1.81). Catalysed by glyoxylate/hydroxypyruvate/2-ketogluconate reductase: AL524_02040; glyoxylate/hydroxypyruvate reductase: AL524_17180.
* D-Glycerate <=> 2-Phospho-D-glycerate. D-Glycerate + ATP <=> 2-Phospho-D-glycerate + ADP (R08572, EC 2.7.1.165). Catalysed by glycerate 2-kinase: AL524_03365, AL524_07865, AL524_23615.
* 2-Phospho-D-glycerate <=> Phosphoenolpyruvate. 2-Phospho-D-glycerate <=> Phosphoenolpyruvate + H2O (R00658, EC 4.2.1.11). Catalysed by enolase 1/2/3: AL524_07895.
* 5-Carboxy-2-pentenoyl-CoA <=> (3S)-3-Hydroxyadipyl-CoA. 5-Carboxy-2-pentenoyl-CoA + H2O <=> (3S)-3-Hydroxyadipyl-CoA (R06942, EC 4.2.1.17). Catalysed by 3-hydroxyacyl-CoA dehydrogenase / enoyl-CoA hydratase / 3-hydroxybutyryl-CoA epimerase: fadJ; 3-hydroxyacyl-CoA dehydrogenase / enoyl-CoA hydratase / 3-hydroxybutyryl-CoA epimerase / enoyl-CoA isomerase: fadB.
* (3S)-3-Hydroxyadipyl-CoA <=> 3-Oxoadipyl-CoA. (3S)-3-Hydroxyadipyl-CoA + NAD+ <=> 3-Oxoadipyl-CoA + NADH + H+ (R06941, EC 1.1.1.35). Catalysed by 3-hydroxyacyl-CoA dehydrogenase / enoyl-CoA hydratase / 3-hydroxybutyryl-CoA epimerase: fadJ; 3-hydroxyacyl-CoA dehydrogenase / enoyl-CoA hydratase / 3-hydroxybutyryl-CoA epimerase / enoyl-CoA isomerase: fadB.
* 3-Oxoadipyl-CoA <=> Succinyl-CoA. Succinyl-CoA + Acetyl-CoA <=> CoA + 3-Oxoadipyl-CoA (R00829, EC 2.3.1.16, 2.3.1.174). Catalysed by acetyl-CoA acyltransferase: fadA, fadI; 3-oxoadipyl-CoA thiolase: pcaF (AL524_14505).
* Acetate <=> Acetyl-CoA. ATP + Acetate + CoA <=> AMP + Diphosphate + Acetyl-CoA (R00235, EC 6.2.1.1). Catalysed by acetyl-CoA synthetase: acs (AL524_05250).
* CO2 <=> Formate. CO2 + Hydrogen <=> Formate (R12754, EC 1.17.98.5). Catalysed by formate dehydrogenase (hydrogenase) / hydrogen-dependent carbon dioxide reductase: AL524_05305, AL524_16610.
* 10-Formyltetrahydrofolate <=> 5,10-Methenyltetrahydrofolate. 5,10-Methenyltetrahydrofolate + H2O <=> 10-Formyltetrahydrofolate + H+ (R01655, EC 3.5.4.9). Catalysed by methylenetetrahydrofolate dehydrogenase (NADP+) / methenyltetrahydrofolate cyclohydrolase: AL524_20330.
* 5,10-Methenyltetrahydrofolate <=> 5,10-Methylenetetrahydrofolate. 5,10-Methylenetetrahydrofolate + NADP+ <=> 5,10-Methenyltetrahydrofolate + NADPH (R01220, EC 1.5.1.5). Catalysed by methylenetetrahydrofolate dehydrogenase (NADP+) / methenyltetrahydrofolate cyclohydrolase: AL524_20330.
* 5,10-Methylenetetrahydrofolate <=> 5-Methyltetrahydrofolate. 5-Methyltetrahydrofolate + NAD+ <=> 5,10-Methylenetetrahydrofolate + NADH + H+ (R07168, EC 1.5.1.54). Catalysed by methylenetetrahydrofolate reductase (NADH): metF (AL524_04450).
* (2R)-3-Sulfolactate <=> 3-Sulfopyruvate. (2R)-3-Sulfolactate + NAD+ <=> 3-Sulfopyruvate + NADH + H+ (R07136, EC 1.1.1.37). Catalysed by malate dehydrogenase: AL524_00440.
* D-Galactonate <=> 2-Dehydro-3-deoxy-D-galactonate. D-Galactonate <=> 2-Dehydro-3-deoxy-D-galactonate + H2O (R03033, EC 4.2.1.6). Catalysed by galactonate dehydratase: AL524_02965.
* L-Aspartate <=> 4-Phospho-L-aspartate. ATP + L-Aspartate <=> ADP + 4-Phospho-L-aspartate (R00480, EC 2.7.2.4). Catalysed by aspartate kinase: AL524_04995; bifunctional aspartokinase / homoserine dehydrogenase 1: AL524_22500; bifunctional aspartokinase / homoserine dehydrogenase 2: metL (AL524_04435).
* 4-Phospho-L-aspartate <=> L-Aspartate 4-semialdehyde. L-Aspartate 4-semialdehyde + Orthophosphate + NADP+ <=> 4-Phospho-L-aspartate + NADPH + H+ (R02291, EC 1.2.1.11). Catalysed by aspartate-semialdehyde dehydrogenase: asd (AL524_01325).
* Ascorbate <=> L-Ascorbate 6-phosphate. Protein N(pi)-phospho-L-histidine + Ascorbate <=> Protein histidine + L-Ascorbate 6-phosphate (R07671, EC 2.7.1.194). Catalysed by ascorbate PTS system EIIA or EIIAB component: AL524_03985, AL524_20920; ascorbate PTS system EIIB component: AL524_03965, AL524_20925.
* L-Xylulose 5-phosphate <=> L-Ribulose 5-phosphate. L-Ribulose 5-phosphate <=> L-Xylulose 5-phosphate (R03244, EC 5.1.3.22). Catalysed by L-ribulose-5-phosphate 3-epimerase: AL524_04570.
* L-Ribulose 5-phosphate <=> D-Xylulose 5-phosphate (R05850, EC 5.1.3.4). Catalysed by L-ribulose-5-phosphate 4-epimerase: araD (AL524_04540), araD (AL524_22150).
* D-Fructose 6-phosphate <=> D-Fructose 1,6-bisphosphate. ATP + D-Fructose 6-phosphate <=> ADP + D-Fructose 1,6-bisphosphate (R00756, EC 2.7.1.11). Catalysed by 6-phosphofructokinase 1: AL524_03960, pfkA (AL524_04290); 6-phosphofructokinase 2: AL524_16280.
* 6-Phospho-D-gluconate <=> 2-Dehydro-3-deoxy-6-phospho-D-gluconate. 6-Phospho-D-gluconate <=> 2-Dehydro-3-deoxy-6-phospho-D-gluconate + H2O (R02036, EC 4.2.1.12). Catalysed by phosphogluconate dehydratase: edd (AL524_13330).
* Oxaloacetate <=> Phosphoenolpyruvate. ATP + Oxaloacetate <=> ADP + Phosphoenolpyruvate + CO2 (R00341, EC 4.1.1.49). Catalysed by phosphoenolpyruvate carboxykinase (ATP): pckA (AL524_01130).
* (S)-Malate <=> Pyruvate + CO2. (S)-Malate + NADP+ <=> Pyruvate + CO2 + NADPH + H+ (R00216, EC 1.1.1.40). Catalysed by malate dehydrogenase (oxaloacetate-decarboxylating)(NADP+): AL524_09795.
* Acetaldehyde <=> Acetate. Acetaldehyde + NADP+ + H2O <=> Acetate + NADPH + H+ (R00711, EC 1.2.1.-). Catalysed by aldehyde dehydrogenase: AL524_02185.
* Glycolaldehyde <=> Glycolate. Glycolaldehyde + NAD+ + H2O <=> Glycolate + NADH + H+ (R01333, EC 1.2.1.21). Catalysed by lactaldehyde dehydrogenase / glycolaldehyde dehydrogenase: AL524_14665.
* Glycolate <=> Glyoxylate. Glycolate + NADP+ <=> Glyoxylate + NADPH + H+ (R00465, EC 1.1.1.79). Catalysed by glyoxylate/hydroxypyruvate/2-ketogluconate reductase: AL524_02040; glyoxylate/hydroxypyruvate reductase: AL524_17180.
* (S)-Malate <=> Glyoxylate. (S)-Malate + CoA <=> Acetyl-CoA + H2O + Glyoxylate (R00472, EC 2.3.3.9). Catalysed by malate synthase: AL524_04855.
* Pyruvate <=> Phosphoenolpyruvate. ATP + Pyruvate <=> ADP + Phosphoenolpyruvate (R00200, EC 2.7.1.40). Catalysed by pyruvate kinase: pyk (AL524_13315), AL524_16045.
* Pyruvate <=> Acetyl-CoA. Pyruvate + CoA + NAD+ <=> Acetyl-CoA + CO2 + NADH + H+ (R00209, EC 1.2.1.104). Catalysed by pyruvate dehydrogenase E1 component: aceE (AL524_21890); dihydrolipoyl dehydrogenase: lpdA (AL524_21880); pyruvate dehydrogenase E2 component (dihydrolipoyllysine-residue acetyltransferase): aceF (AL524_21885).
* Pyruvate <=> Acetyl-CoA. Acetyl-CoA + Formate <=> CoA + Pyruvate (R00212, EC 2.3.1.54). Catalysed by formate C-acetyltransferase: pflB (AL524_18080), pflB (AL524_23525).
* Succinate semialdehyde <=> Succinate. Succinate semialdehyde + NAD+ + H2O <=> Succinate + NADH + H+ (R00713, EC 1.2.1.16, 1.2.1.24). Catalysed by succinate-semialdehyde dehydrogenase / glutarate-semialdehyde dehydrogenase: AL524_00460, AL524_08590; succinate-semialdehyde dehydrogenase: AL524_15380.
* Succinate semialdehyde <=> Succinate. Succinate semialdehyde + NADP+ + H2O <=> Succinate + NADPH + H+ (R00714, EC 1.2.1.16, 1.2.1.79). Catalysed by succinate-semialdehyde dehydrogenase / glutarate-semialdehyde dehydrogenase: AL524_00460, AL524_08590; succinate-semialdehyde dehydrogenase: AL524_15380.
* 4-Methylcatechol <=> 3-Methyl-cis,cis-hexadienedioate. 4-Methylcatechol + Oxygen <=> 3-Methyl-cis,cis-hexadienedioate (R05299, EC 1.13.11.1). Catalysed by catechol 1,2-dioxygenase: catA.
* 3-Methyl-cis,cis-hexadienedioate <=> 3-Methylmuconolactone (R09229, EC 5.5.1.1). Catalysed by muconate cycloisomerase: AL524_15055.
* L-Glutamate <=> L-Glutamine. 2 L-Glutamate + NADP+ <=> L-Glutamine + 2-Oxoglutarate + NADPH + H+ (R00114, EC 1.4.1.13). Catalysed by glutamate synthase (NADPH) large chain: AL524_00355; glutamate synthase (NADPH) small chain: AL524_00360.
* 2-Oxoglutarate <=> Succinyl-CoA. 2-Oxoglutarate + CoA + NAD+ <=> Succinyl-CoA + CO2 + NADH + H+ (R08549, EC 1.2.1.105). Catalysed by 2-oxoglutarate dehydrogenase E1 component: AL524_19105; dihydrolipoyl dehydrogenase: lpdA; 2-oxoglutarate dehydrogenase E2 component (dihydrolipoamide succinyltransferase): AL524_19100.
* 4-Aminobutanoate <=> Succinate semialdehyde. 4-Aminobutanoate + 2-Oxoglutarate <=> Succinate semialdehyde + L-Glutamate (R01648, EC 2.6.1.19). Catalysed by 4-aminobutyrate aminotransferase: AL524_01435; 4-aminobutyrate aminotransferase / (S)-3-amino-2-methylpropionate transaminase / 5-aminovalerate transaminase: AL524_08585.
* L-Glutamate <=> L-Glutamyl-tRNA(Glu). tRNA(Glu) + L-Glutamate + ATP <=> L-Glutamyl-tRNA(Glu) + Diphosphate + AMP (R05578, EC 6.1.1.17). Catalysed by glutamyl-tRNA synthetase: AL524_10090.
* L-Glutamyl-tRNA(Glu) <=> (S)-4-Amino-5-oxopentanoate. L-Glutamyl-tRNA(Glu) + NADPH + H+ <=> (S)-4-Amino-5-oxopentanoate + tRNA(Glu) + NADP+ (R04109, EC 1.2.1.70). Catalysed by glutamyl-tRNA reductase: AL524_13900.
* (S)-4-Amino-5-oxopentanoate <=> 5-Aminolevulinate. 5-Aminolevulinate <=> (S)-4-Amino-5-oxopentanoate (R02272, EC 5.4.3.8). Catalysed by glutamate-1-semialdehyde 2,1-aminomutase: hemL (AL524_21685).
* 5-Aminolevulinate <=> Porphobilinogen. 2 5-Aminolevulinate <=> Porphobilinogen + 2 H2O (R00036, EC 4.2.1.24). Catalysed by porphobilinogen synthase: AL524_21125.
* Porphobilinogen <=> Hydroxymethylbilane. 4 Porphobilinogen + H2O <=> Hydroxymethylbilane + 4 Ammonia (R00084, EC 2.5.1.61). Catalysed by hydroxymethylbilane synthase: AL524_03505.
* Hydroxymethylbilane <=> Uroporphyrinogen III. Hydroxymethylbilane <=> Uroporphyrinogen III + H2O (R03165, EC 4.2.1.75). Catalysed by uroporphyrinogen-III synthase: AL524_03500.
